Glycerophospholipid metabolism in Staphylococcus aureus subsp aureus VRS8 (part 2 of 2)
Subsystem of AGORA2 Staphylococcus aureus subsp aureus VRS8, a genome-scale metabolic model of Staphylococcus aureus subsp aureus VRS8, version 2.01. It holds 161 reactions and 23 genes.

83. isopentadecanoyl-glycerol-3-phosphate O-acyltransferase (G3PATI15), EC 2.3.1.15
   Glycerol 3-phosphate + proton + fa3coa,Iso-C15:0 CoA Isopentadecanoyl-CoA => 1-isopentadecanoyl-sn-glycerol 3-phosphate (13-methyl-tetradecanoyl, iso-C15) + Coenzyme A  (cytosol)
   Genes: MQO_RS11630 and MQO_RS11020

84. isopentadecanoyl-1-acylglycerol-3-phosphate O-acyltransferase (ACOAAGPATI15), EC 2.3.1.51
   1-isopentadecanoyl-sn-glycerol 3-phosphate (13-methyl-tetradecanoyl, iso-C15) + fa3coa,Iso-C15:0 CoA Isopentadecanoyl-CoA => Coenzyme A + proton + 1,2-diisopentadecanoyl-sn-glycerol 3-phosphate (13-methyl-tetradecanoyl, iso-C15)  (cytosol)
   Genes: MQO_RS13390

85. isopentadecanoyl-phosphatidate cytidylyltransferase (DASYNI15), EC 2.7.7.41
   CTP + proton + 1,2-diisopentadecanoyl-sn-glycerol 3-phosphate (13-methyl-tetradecanoyl, iso-C15) => CDP-1,2-diisopentadecanoylglycerol (13-methyl-tetradecanoyl, iso-C15) + Diphosphate  (cytosol)
   Genes: MQO_RS11185

86. isopentadecanoyl-CDPdiacylglycerolsn-glycerol-3-phosphate 3-phosphatidyltransferase (PGSAI15), EC 2.7.8.5
   CDP-1,2-diisopentadecanoylglycerol (13-methyl-tetradecanoyl, iso-C15) + Glycerol 3-phosphate => CMP + proton + Phosphatidylglycerophosphate (13-methyltetradecanoyl, iso-C15)  (cytosol)
   Genes: MQO_RS11295

87. isohexadecanoyl-glycerol-3-phosphate O-acyltransferase (G3PATI16), EC 2.3.1.15
   Glycerol 3-phosphate + proton + fa6coa,Iso-C16:0 CoA Isohexadecanoyl-CoA => 1-isohexadecanoyl-sn-glycerol 3-phosphate (14-methyl-pentadecanoyl, iso-C16) + Coenzyme A  (cytosol)
   Genes: MQO_RS11630 and MQO_RS11020

88. isohexadecanoyl-1-acylglycerol-3-phosphate O-acyltransferase (ACOAAGPATI16), EC 2.3.1.51
   1-isohexadecanoyl-sn-glycerol 3-phosphate (14-methyl-pentadecanoyl, iso-C16) + fa6coa,Iso-C16:0 CoA Isohexadecanoyl-CoA => Coenzyme A + proton + 1,2-diisohexadecanoyl-sn-glycerol 3-phosphate (14-methyl-pentadecanoyl, iso-C16)  (cytosol)
   Genes: MQO_RS13390

89. isohexadecanoyl-phosphatidate cytidylyltransferase (DASYNI16), EC 2.7.7.41
   CTP + proton + 1,2-diisohexadecanoyl-sn-glycerol 3-phosphate (14-methyl-pentadecanoyl, iso-C16) => CDP-1,2-diisohexadecanoylglycerol (14-methyl-pentadecanoyl, iso-C16) + Diphosphate  (cytosol)
   Genes: MQO_RS11185

90. isohexadecanoyl-CDPdiacylglycerolsn-glycerol-3-phosphate 3-phosphatidyltransferase (PGSAI16), EC 2.7.8.5
   CDP-1,2-diisohexadecanoylglycerol (14-methyl-pentadecanoyl, iso-C16) + Glycerol 3-phosphate => CMP + proton + Phosphatidylglycerophosphate (14-methylpentadecanoyl, iso-C16)  (cytosol)
   Genes: MQO_RS11295

91. isoheptadecanoyl-glycerol-3-phosphate O-acyltransferase (G3PATI17), EC 2.3.1.15
   Glycerol 3-phosphate + fa11coa, Iso-C17:0 CoA Isoheptadecanoyl-CoA => 1-isoheptadecanoyl-sn-glycerol 3-phosphate (15-methyl-hexadecanoyl, iso-C17) + Coenzyme A  (cytosol)
   Genes: MQO_RS11630 and MQO_RS11020

92. isoheptadecanoyl-1-acylglycerol-3-phosphate O-acyltransferase (ACOAAGPATI17), EC 2.3.1.51
   1-isoheptadecanoyl-sn-glycerol 3-phosphate (15-methyl-hexadecanoyl, iso-C17) + fa11coa, Iso-C17:0 CoA Isoheptadecanoyl-CoA => Coenzyme A + 1,2-diisoheptadecanoyl-sn-glycerol 3-phosphate (15-methyl-hexadecanoyl, iso-C17)  (cytosol)
   Genes: MQO_RS13390

93. isoheptadecanoyl-phosphatidate cytidylyltransferase (DASYNI17), EC 2.7.7.41
   CTP + proton + 1,2-diisoheptadecanoyl-sn-glycerol 3-phosphate (15-methyl-hexadecanoyl, iso-C17) => CDP-1,2-diisoheptadecanoylglycerol (15-methyl-hexadecanoyl, iso-C17) + Diphosphate  (cytosol)
   Genes: MQO_RS11185

94. isoheptadecanoyl-CDPdiacylglycerolsn-glycerol-3-phosphate 3-phosphatidyltransferase (PGSAI17), EC 2.7.8.5
   CDP-1,2-diisoheptadecanoylglycerol (15-methyl-hexadecanoyl, iso-C17) + Glycerol 3-phosphate => CMP + proton + Phosphatidylglycerophosphate (15-methyl-hexadecanoyl, iso-C17)  (cytosol)
   Genes: MQO_RS11295

95. isoheptadecanoyl-Phosphatidylglycerophosphate phosphohydrolase (PGPPI17), EC 3.1.3.27
   Water + Phosphatidylglycerophosphate (15-methyl-hexadecanoyl, iso-C17) => Phosphatidylglycerol (15-methyl-hexadecanoyl, iso-C17) + hydrogenphosphate  (cytosol)

96. isoheptadecanoyl-CDPdiacylglycerol-serine O-phosphatidyltransferase (PSSAI17), EC 2.7.8.8
   CDP-1,2-diisoheptadecanoylglycerol (15-methyl-hexadecanoyl, iso-C17) + L-serine => CMP + proton + Phosphatidylserine (15-methyl-hexadecanoyl, iso-C17)  (cytosol)

97. isoheptadecanoyl-phosphatidylserine decarboxylase (PSDI17), EC 4.1.1.65
   proton + Phosphatidylserine (15-methyl-hexadecanoyl, iso-C17) => Carbon dioxide + Phosphatidylethanolamine (15-methyl-hexadecanoyl, iso-C17)  (cytosol)

98. isoheptadecanoyl-phosphatidic acid phosphatase (PAI17P), EC 3.1.3.4
   Water + 1,2-diisoheptadecanoyl-sn-glycerol 3-phosphate (15-methyl-hexadecanoyl, iso-C17) => 1,2-Diisoheptadecanoyl-sn-glycerol + hydrogenphosphate  (cytosol)

99. isoheptadecanoyl-Diacylglycerol kinase (IHDGK), EC 2.7.1.107
   1,2-Diisoheptadecanoyl-sn-glycerol + ATP => ADP + proton + 1,2-diisoheptadecanoyl-sn-glycerol 3-phosphate (15-methyl-hexadecanoyl, iso-C17)  (cytosol)
   Genes: MQO_RS12685

100. glycerol-3-phosphate cytidylyltransferase (G3PCT), EC 2.7.7.39
   CTP + Glycerol 3-phosphate + proton => CDPglycerol + Diphosphate  (cytosol)
   Genes: MQO_RS08530

101. Glycerol-3-Phosphate Dehydrogenase (NAD) (G3PD1), EC 1.1.1.94
   Glycerol 3-phosphate + Nicotinamide adenine dinucleotide <=> Dihydroxyacetone phosphate + proton + Nicotinamide adenine dinucleotide - reduced  (cytosol)
   Genes: MQO_RS12200

102. Alkaline Phosphatase (ALKP), EC 3.1.3.1
   Dihydroxyacetone phosphate + Water => glycerone + hydrogenphosphate  (cytosol)
   Genes: MQO_RS17580

103. glycerol-3-phosphate dehydrogenase (NADP) (G3PD2), EC 1.1.1.94
   Glycerol 3-phosphate + Nicotinamide adenine dinucleotide phosphate => Dihydroxyacetone phosphate + proton + Nicotinamide adenine dinucleotide phosphate - reduced  (cytosol)
   Genes: MQO_RS12200

104. glycerol-3-phosphate dehydrogenase (ubiquinone-8) (G3PD5), EC 1.1.99.5
   Glycerol 3-phosphate + Ubiquinone-8 => Dihydroxyacetone phosphate + Ubiquinol-8  (cytosol)
   Genes: MQO_RS11375

105. glycerol-3-phosphate dehydrogenase (menaquinone-8) (G3PD6), EC 1.1.99.5
   Glycerol 3-phosphate + Menaquinone 8 => Dihydroxyacetone phosphate + Menaquinol 8  (cytosol)
   Genes: MQO_RS11375

106. glycerol-3-phosphate dehydrogenase (demethylmenaquinone-8) (G3PD7), EC 1.1.99.5
   2-Demethylmenaquinone 8 + Glycerol 3-phosphate => 2-Demethylmenaquinol 8 + Dihydroxyacetone phosphate  (cytosol)
   Genes: MQO_RS11375

107. glycerol 3 phosphate dehydrogenase FAD irreversible (G3PD8i)
   Flavin adenine dinucleotide oxidized + Glycerol 3-phosphate => Dihydroxyacetone phosphate + Flavin adenine dinucleotide reduced  (cytosol)
   Genes: MQO_RS11375

108. Phosphatidylserine syntase (n-C18:0) (PSSA180), EC 2.7.8.8
   CDP-1,2-dioctadecanoylglycerol + L-serine => CMP + proton + phosphatidylserine (dioctadecanoyl, n-C18:0)  (cytosol)

109. Phosphatidylserine decarboxylase (n-C18:0) (PSD180), EC 4.1.1.65
   proton + phosphatidylserine (dioctadecanoyl, n-C18:0) => Carbon dioxide + phosphatidylethanolamine (dioctadecanoyl, n-C18:0)  (cytosol)

110. anteisopentadecanoyl-UDP-glucosyltransferase (monoglucosyl) (AIPDUDPMG)
   1,2-Dianteisopentadecanoyl-sn-glycerol + UDPglucose <=> proton + Monoglucosyl-1,2 dianteisopentadecanoylglycerol + UDP  (cytosol)
   Genes: MQO_RS09960

111. anteisopentadecanoyl-UDP-glucosyltransferase (diglucosyl) (AIPDUDPG)
   Monoglucosyl-1,2 dianteisopentadecanoylglycerol + UDPglucose <=> Diglucosyl-1,2 dianteisopentadecanoylglycerol + proton + UDP  (cytosol)
   Genes: MQO_RS09960

112. apolipoprotein N acyl transferase (APAT), EC 2.3.1.-
   Acetyl-CoA + Water + 2,3,4,5-Tetrahydrodipicolinate <=> N Acetyl L 2 amino 6 oxopimelate + Coenzyme A  (cytosol)
   Genes: 1116221.3.896.peg

113. 6-carboxyhexanoate-CoA ligase (CHCOAL), EC 6.2.1.14
   ATP + Coenzyme A + Pimelate => AMP + Pimeloyl-CoA + Diphosphate  (cytosol)

114. diacylglycerol kinase (n-C12:0) (DAGK120), EC 2.7.1.107
   1,2-Diacyl-sn-glycerol (didodecanoyl, n-C12:0) + ATP => ADP + proton + 1,2-didodecanoyl-sn-glycerol 3-phosphate  (cytosol)
   Genes: MQO_RS12685

115. diacylglycerol kinase (n-C14:0) (DAGK140), EC 2.7.1.107
   1,2-Diacyl-sn-glycerol (ditetradecanoyl, n-C14:0) + ATP => ADP + proton + 1,2-ditetradecanoyl-sn-glycerol 3-phosphate  (cytosol)
   Genes: MQO_RS12685

116. diacylglycerol kinase (n-C14:1) (DAGK141), EC 2.7.1.107
   1,2-Diacyl-sn-glycerol (ditetradec-7-enoyl, n-C14:1) + ATP => ADP + proton + 1,2-ditetradec-7-enoyl-sn-glycerol 3-phosphate  (cytosol)
   Genes: MQO_RS12685

117. diacylglycerol kinase (n-C16:0) (DAGK160), EC 2.7.1.107
   1,2-Diacyl-sn-glycerol (dihexadecanoyl, n-C16:0) + ATP => ADP + proton + 1,2-dihexadecanoyl-sn-glycerol 3-phosphate  (cytosol)
   Genes: MQO_RS12685

118. diacylglycerol kinase (n-C16:1) (DAGK161), EC 2.7.1.107
   1,2-Diacyl-sn-glycerol (dihexadec-9-enoyl, n-C16:1) + ATP => ADP + proton + 1,2-dihexadec-9-enoyl-sn-glycerol 3-phosphate  (cytosol)
   Genes: MQO_RS12685

119. diacylglycerol kinase (n-C18:1) (DAGK181), EC 2.7.1.107
   1,2-Diacyl-sn-glycerol (dioctadec-11-enoyl, n-C18:1) + ATP => ADP + proton + 1,2-dioctadec-11-enoyl-sn-glycerol 3-phosphate  (cytosol)
   Genes: MQO_RS12685

120. Glycerophosphodiester Phosphodiesterase (Glycerophosphocholine) (GPDDA1), EC 3.1.4.2, 3.1.4.46
   sn-Glycero-3-phosphocholine + Water => Choline + Glycerol 3-phosphate + proton  (cytosol)
   Genes: (MQO_RS10460 or MQO_RS05685) or (MQO_RS13360 or MQO_RS06555 or MQO_RS09680)

121. anteisopentadecanoyl-Diacylglycerol kinase (IAPDGK), EC 2.7.1.107
   1,2-Dianteisopentadecanoyl-sn-glycerol + ATP => ADP + proton + 1,2-dianteisopentadecanoyl-sn-glycerol 3-phosphate (12-methyl-tetradecanoyl, anteiso-C15)  (cytosol)
   Genes: MQO_RS12685

122. isohexadecanoyl-Diacylglycerol kinase (IHXDGK), EC 2.7.1.107
   1,2-Diisohexadecanoyl-sn-glycerol + ATP => ADP + proton + 1,2-diisohexadecanoyl-sn-glycerol 3-phosphate (14-methyl-pentadecanoyl, iso-C16)  (cytosol)
   Genes: MQO_RS12685

123. isopentadecanoyl-Diacylglycerol kinase (IPDGK), EC 2.7.1.107
   1,2-Diisopentadecanoyl-sn-glycerol + ATP => ADP + proton + 1,2-diisopentadecanoyl-sn-glycerol 3-phosphate (13-methyl-tetradecanoyl, iso-C15)  (cytosol)
   Genes: MQO_RS12685

124. isotetradecanoyl-Diacylglycerol kinase (ITDGK), EC 2.7.1.107
   1,2-Diisotetradecanoyl-sn-glycerol + ATP => ADP + proton + 1,2-diisotetradecanoyl-sn-glycerol 3-phosphate (12-methyl-tridecanoyl, iso-C14)  (cytosol)
   Genes: MQO_RS12685

125. Lysophospholipase L1 (2-acylglycerophosphoethanolamine, n-C12:0) (LPLIPAL1E120), EC 3.1.1.5
   1-Acyl-sn-glycero-3-phosphoethanolamine (n-C12:0) + Water => laurate + sn-Glycero-3-phosphoethanolamine + proton  (cytosol)
   Genes: MQO_RS13575 or MQO_RS11380

126. Glycerophosphodiester phosphodiesterase (Glycerophosphoethanolamine) (GPDDA2), EC 3.1.4.46
   sn-Glycero-3-phosphoethanolamine + Water => Ethanolamine + Glycerol 3-phosphate + proton  (cytosol)
   Genes: (MQO_RS10460 or MQO_RS05685) or (MQO_RS13360 or MQO_RS09680 or MQO_RS06555)

127. Lysophospholipase L1 (2-acylglycerophosphoethanolamine, n-C14:0) (LPLIPAL1E140), EC 3.1.1.5
   1-Acyl-sn-glycero-3-phosphoethanolamine (n-C14:0) + Water => sn-Glycero-3-phosphoethanolamine + proton + tetradecanoate (n-C14:0)  (cytosol)
   Genes: MQO_RS11380 or MQO_RS13575

128. Lysophospholipase L1 (2-acylglycerophosphoethanolamine, n-C14:1) (LPLIPAL1E141), EC 3.1.1.5
   1-Acyl-sn-glycero-3-phosphoethanolamine (n-C14:1) + Water => sn-Glycero-3-phosphoethanolamine + proton + tetradecenoate (n-C14:1)  (cytosol)
   Genes: MQO_RS11380 or MQO_RS13575

129. Lysophospholipase L1 (2-acylglycerophosphoethanolamine, n-C16:0) (LPLIPAL1E160), EC 3.1.1.5
   1-Acyl-sn-glycero-3-phosphoethanolamine (n-C16:0) + Water => sn-Glycero-3-phosphoethanolamine + proton + Hexadecanoate (n-C16:0)  (cytosol)
   Genes: MQO_RS13575 or MQO_RS11380

130. Lysophospholipase L1 (2-acylglycerophosphoethanolamine, n-C16:1) (LPLIPAL1E161), EC 3.1.1.5
   1-Acyl-sn-glycero-3-phosphoethanolamine (n-C16:1) + Water => sn-Glycero-3-phosphoethanolamine + proton + Hexadecenoate (n-C16:1)  (cytosol)
   Genes: MQO_RS11380 or MQO_RS13575

131. Lysophospholipase L1 (2-acylglycerophosphoethanolamine, n-C18:0) (LPLIPAL1E180), EC 3.1.1.5
   1-Acyl-sn-glycero-3-phosphoethanolamine (n-C18:0) + Water => sn-Glycero-3-phosphoethanolamine + proton + octadecanoate (n-C18:0)  (cytosol)
   Genes: MQO_RS11380 or MQO_RS13575

132. Lysophospholipase L1 (2-acylglycerophosphoethanolamine, n-C18:1) (LPLIPAL1E181), EC 3.1.1.5
   1-Acyl-sn-glycero-3-phosphoethanolamine (n-C18:1) + Water => sn-Glycero-3-phosphoethanolamine + proton + octadecenoate (n-C18:1)  (cytosol)
   Genes: MQO_RS11380 or MQO_RS13575

133. Lysophospholipase L1 (2-acylglycerophosphoglycerol, n-C12:0) (LPLIPAL1G120), EC 3.1.1.5
   1-Acyl-sn-glycero-3-phosphoglycerol (n-C12:0) + Water => laurate + Glycerophosphoglycerol + proton  (cytosol)
   Genes: MQO_RS13575 or MQO_RS11380

134. Glycerophosphodiester phosphodiesterase (Glycerophosphoglycerol) (GPDDA4), EC 3.1.4.46
   Glycerophosphoglycerol + Water => Glycerol 3-phosphate + Glycerol + proton  (cytosol)
   Genes: (MQO_RS05685 or MQO_RS10460) or (MQO_RS06555 or MQO_RS09680 or MQO_RS13360)

135. Lysophospholipase L1 (2-acylglycerophosphoglycerol, n-C14:0) (LPLIPAL1G140), EC 3.1.1.5
   1-Acyl-sn-glycero-3-phosphoglycerol (n-C14:0) + Water => Glycerophosphoglycerol + proton + tetradecanoate (n-C14:0)  (cytosol)
   Genes: MQO_RS13575 or MQO_RS11380

136. Lysophospholipase L1 (2-acylglycerophosphoglycerol, n-C14:1) (LPLIPAL1G141), EC 3.1.1.5
   1-Acyl-sn-glycero-3-phosphoglycerol (n-C14:1) + Water => Glycerophosphoglycerol + proton + tetradecenoate (n-C14:1)  (cytosol)
   Genes: MQO_RS13575 or MQO_RS11380

137. Lysophospholipase L1 (2-acylglycerophosphoglycerol, n-C16:0) (LPLIPAL1G160), EC 3.1.1.5
   1-Acyl-sn-glycero-3-phosphoglycerol (n-C16:0) + Water => Glycerophosphoglycerol + proton + Hexadecanoate (n-C16:0)  (cytosol)
   Genes: MQO_RS11380 or MQO_RS13575

138. Lysophospholipase L1 (2-acylglycerophosphoglycerol, n-C16:1) (LPLIPAL1G161), EC 3.1.1.5
   1-Acyl-sn-glycero-3-phosphoglycerol (n-C16:1) + Water => Glycerophosphoglycerol + proton + Hexadecenoate (n-C16:1)  (cytosol)
   Genes: MQO_RS13575 or MQO_RS11380

139. Lysophospholipase L1 (2-acylglycerophosphoglycerol, n-C18:0) (LPLIPAL1G180), EC 3.1.1.5
   1-Acyl-sn-glycero-3-phosphoglycerol (n-C18:0) + Water => Glycerophosphoglycerol + proton + octadecanoate (n-C18:0)  (cytosol)
   Genes: MQO_RS11380 or MQO_RS13575

140. Lysophospholipase L1 (2-acylglycerophosphoglycerol, n-C18:1) (LPLIPAL1G181), EC 3.1.1.5
   1-Acyl-sn-glycero-3-phosphoglycerol (n-C18:1) + Water => Glycerophosphoglycerol + proton + octadecenoate (n-C18:1)  (cytosol)
   Genes: MQO_RS11380 or MQO_RS13575

141. Lysophospholipase L2 (2-acylglycerophosphotidate, n-C12:0) (LPLIPAL2A120), EC 3.1.1.5
   2-dodecanoyl-sn-glycerol 3-phosphate + Water => laurate + Glycerol 3-phosphate + 2 proton  (cytosol)
   Genes: MQO_RS11380 or MQO_RS13575

142. Lysophospholipase L2 (2-acylglycerophosphotidate, n-C14:0) (LPLIPAL2A140), EC 3.1.1.5
   2-tetradecanoyl-sn-glycerol 3-phosphate + Water => Glycerol 3-phosphate + 2 proton + tetradecanoate (n-C14:0)  (cytosol)
   Genes: MQO_RS11380 or MQO_RS13575

143. Lysophospholipase L2 (2-acylglycerophosphotidate, n-C14:1) (LPLIPAL2A141), EC 3.1.1.5
   2-tetradec-7-enoyl-sn-glycerol 3-phosphate + Water => Glycerol 3-phosphate + 2 proton + tetradecenoate (n-C14:1)  (cytosol)
   Genes: MQO_RS11380 or MQO_RS13575

144. Lysophospholipase L2 (2-acylglycerophosphotidate, n-C16:0) (LPLIPAL2A160), EC 3.1.1.5
   2-hexadecanoyl-sn-glycerol 3-phosphate + Water => Glycerol 3-phosphate + 2 proton + Hexadecanoate (n-C16:0)  (cytosol)
   Genes: MQO_RS11380 or MQO_RS13575

145. Lysophospholipase L2 (2-acylglycerophosphotidate, n-C16:1) (LPLIPAL2A161), EC 3.1.1.5
   2-hexadec-9-enoyl-sn-glycerol 3-phosphate + Water => Glycerol 3-phosphate + 2 proton + Hexadecenoate (n-C16:1)  (cytosol)
   Genes: MQO_RS13575 or MQO_RS11380

146. Lysophospholipase L2 (2-acylglycerophosphotidate, n-C18:0) (LPLIPAL2A180), EC 3.1.1.5
   2-octadecanoyl-sn-glycerol 3-phosphate + Water => Glycerol 3-phosphate + 2 proton + octadecanoate (n-C18:0)  (cytosol)
   Genes: MQO_RS11380 or MQO_RS13575

147. Lysophospholipase L2 (2-acylglycerophosphotidate, n-C18:1) (LPLIPAL2A181), EC 3.1.1.5
   2-octadec-11-enoyl-sn-glycerol 3-phosphate + Water => Glycerol 3-phosphate + 2 proton + octadecenoate (n-C18:1)  (cytosol)
   Genes: MQO_RS13575 or MQO_RS11380

148. Lysophospholipase L2 (2-acylglycerophosphoethanolamine, n-C12:0) (LPLIPAL2E120), EC 3.1.1.5
   2-Acyl-sn-glycero-3-phosphoethanolamine (n-C12:0) + Water => laurate + sn-Glycero-3-phosphoethanolamine + proton  (cytosol)
   Genes: MQO_RS13575 or MQO_RS11380

149. Lysophospholipase L2 (2-acylglycerophosphoethanolamine, n-C14:0) (LPLIPAL2E140), EC 3.1.1.5
   2-Acyl-sn-glycero-3-phosphoethanolamine (n-C14:0) + Water => sn-Glycero-3-phosphoethanolamine + proton + tetradecanoate (n-C14:0)  (cytosol)
   Genes: MQO_RS13575 or MQO_RS11380

150. Lysophospholipase L2 (2-acylglycerophosphoethanolamine, n-C14:1) (LPLIPAL2E141), EC 3.1.1.5
   2-Acyl-sn-glycero-3-phosphoethanolamine (n-C14:1) + Water => sn-Glycero-3-phosphoethanolamine + proton + tetradecenoate (n-C14:1)  (cytosol)
   Genes: MQO_RS13575 or MQO_RS11380

151. Lysophospholipase L2 (2-acylglycerophosphoethanolamine, n-C16:0) (LPLIPAL2E160), EC 3.1.1.5
   2-Acyl-sn-glycero-3-phosphoethanolamine (n-C16:0) + Water => sn-Glycero-3-phosphoethanolamine + proton + Hexadecanoate (n-C16:0)  (cytosol)
   Genes: MQO_RS13575 or MQO_RS11380

152. Lysophospholipase L2 (2-acylglycerophosphoethanolamine, n-C16:1) (LPLIPAL2E161), EC 3.1.1.5
   2-Acyl-sn-glycero-3-phosphoethanolamine (n-C16:1) + Water => sn-Glycero-3-phosphoethanolamine + proton + Hexadecenoate (n-C16:1)  (cytosol)
   Genes: MQO_RS11380 or MQO_RS13575

153. Lysophospholipase L2 (2-acylglycerophosphoethanolamine, n-C18:0) (LPLIPAL2E180), EC 3.1.1.5
   2-Acyl-sn-glycero-3-phosphoethanolamine (n-C18:0) + Water => sn-Glycero-3-phosphoethanolamine + proton + octadecanoate (n-C18:0)  (cytosol)
   Genes: MQO_RS13575 or MQO_RS11380

154. Lysophospholipase L2 (2-acylglycerophosphoethanolamine, n-C18:1) (LPLIPAL2E181), EC 3.1.1.5
   2-Acyl-sn-glycero-3-phosphoethanolamine (n-C18:1) + Water => sn-Glycero-3-phosphoethanolamine + proton + octadecenoate (n-C18:1)  (cytosol)
   Genes: MQO_RS11380 or MQO_RS13575

155. Lysophospholipase L2 (2-acylglycerophosphoglycerol, n-C12:0) (LPLIPAL2G120), EC 3.1.1.5
   2-Acyl-sn-glycero-3-phosphoglycerol (n-C12:0) + Water => laurate + Glycerophosphoglycerol + proton  (cytosol)
   Genes: MQO_RS13575 or MQO_RS11380

156. Lysophospholipase L2 (2-acylglycerophosphoglycerol, n-C14:0) (LPLIPAL2G140), EC 3.1.1.5
   2-Acyl-sn-glycero-3-phosphoglycerol (n-C14:0) + Water => Glycerophosphoglycerol + proton + tetradecanoate (n-C14:0)  (cytosol)
   Genes: MQO_RS11380 or MQO_RS13575

157. Lysophospholipase L2 (2-acylglycerophosphoglycerol, n-C14:1) (LPLIPAL2G141), EC 3.1.1.5
   2-Acyl-sn-glycero-3-phosphoglycerol (n-C14:1) + Water => Glycerophosphoglycerol + proton + tetradecenoate (n-C14:1)  (cytosol)
   Genes: MQO_RS11380 or MQO_RS13575

158. Lysophospholipase L2 (2-acylglycerophosphoglycerol, n-C16:0) (LPLIPAL2G160), EC 3.1.1.5
   2-Acyl-sn-glycero-3-phosphoglycerol (n-C16:0) + Water => Glycerophosphoglycerol + proton + Hexadecanoate (n-C16:0)  (cytosol)
   Genes: MQO_RS13575 or MQO_RS11380

159. Lysophospholipase L2 (2-acylglycerophosphoglycerol, n-C16:1) (LPLIPAL2G161), EC 3.1.1.5
   2-Acyl-sn-glycero-3-phosphoglycerol (n-C16:1) + Water => Glycerophosphoglycerol + proton + Hexadecenoate (n-C16:1)  (cytosol)
   Genes: MQO_RS11380 or MQO_RS13575

160. Lysophospholipase L2 (2-acylglycerophosphoglycerol, n-C18:0) (LPLIPAL2G180), EC 3.1.1.5
   2-Acyl-sn-glycero-3-phosphoglycerol (n-C18:0) + Water => Glycerophosphoglycerol + proton + octadecanoate (n-C18:0)  (cytosol)
   Genes: MQO_RS11380 or MQO_RS13575

161. Lysophospholipase L2 (2-acylglycerophosphoglycerol, n-C18:1) (LPLIPAL2G181), EC 3.1.1.5
   2-Acyl-sn-glycero-3-phosphoglycerol (n-C18:1) + Water => Glycerophosphoglycerol + proton + octadecenoate (n-C18:1)  (cytosol)
   Genes: MQO_RS13575 or MQO_RS11380